One subsystem of Path2Models BMID000000142279, a genome-scale metabolic model of Taylorella equigenitalis 14/56: 16 reactions and 14 genes.
The model assigns no subsystems; reactions are grouped by the KEGG pathway of their KEGG reaction, so a group may be only a fragment of its pathway. Arrows are two-way because the pipeline did not curate directions.

1. D-glycero-beta-D-manno-heptose-7-phosphate aldose-ketose-isomerase, EC 5.3.1.28
   sedoheptulose 7-phosphate(2-) ⇌ D-glycero-beta-D-manno-heptose 7-phosphate  (intracellular)
   Genes: KUK_1208
   KEGG R05645

2. D-glycero-beta-D-manno-heptose 1,7-bisphosphate 7-phosphohydrolase, EC 3.1.3.82
   D-glycero-beta-D-manno-heptose 1,7-bisphosphate + H2O ⇌ D-glycero-beta-D-manno-heptose 1-phosphate + phosphate  (intracellular)
   Genes: KUK_0361
   KEGG R05647

3. R05146, EC 2.3.1.-
   (KDO)2-(lauroyl)-lipid IVA + holo-[acyl-carrier protein] ⇌ a dodecanoyl-[acp] + (KDO)2-lipid IVA  (intracellular)
   Genes: KUK_1080 or KUK_1428
   KEGG R05146

4. CMP-3-deoxy-D-manno-oct-2-ulosonate:(KDO)-lipid IVA 3-deoxy-D-manno-oct-2-ulosonate transferase, EC 2.4.99.13
   H(+) + CMP + (KDO)2-lipid IVA ⇌ (KDO)-lipid IVA + CMP-3-deoxy-D-manno-octulosonate  (intracellular)
   Genes: KUK_1063
   KEGG R05074, R06285

5. CTP:3-deoxy-D-manno-octulosonate cytidylyltransferase, EC 2.7.7.38
   H(+) + diphosphate(3-) + CMP-3-deoxy-D-manno-octulosonate ⇌ CTP(3-) + 3-deoxy-D-manno-octulosonate  (intracellular)
   Genes: KUK_0603
   KEGG R03351

6. 3-Deoxy-D-manno-octulosonate-8-phosphate 8-phosphohydrolase, EC 3.1.3.45
   phosphate + 3-deoxy-D-manno-octulosonate ⇌ 8-phosphonato-3-deoxy-D-manno-oct-2-ulosonate(3-) + H2O  (intracellular)
   Genes: KUK_1218
   KEGG R03350

7. phosphoenolpyruvate:D-arabinose-5-phosphate C-(1-carboxyvinyl)transferase (phosphate-hydrolysing, 2-carboxy-2-oxoethyl-forming), EC 2.5.1.55, 4.1.2.16
   D-arabinose 5-phosphate + H2O + phosphoenolpyruvate ⇌ 8-phosphonato-3-deoxy-D-manno-oct-2-ulosonate(3-) + phosphate  (intracellular)
   Genes: KUK_1405
   KEGG R03254

8. CMP-3-deoxy-D-manno-oct-2-ulosonate:lipid IVA 3-deoxy-D-manno-oct-2-ulosonate transferase, EC 2.4.99.12
   H(+) + (KDO)-lipid IVA + CMP ⇌ lipid IVA(4-) + CMP-3-deoxy-D-manno-octulosonate  (intracellular)
   Genes: KUK_1063
   KEGG R04658

9. ATP:2,3,2',3'-tetrakis(3-hydroxytetradecanoyl)-D-glucosaminyl-beta-D-1,6-glucosaminyl-alpha-phosphate 4-O'-phosphotransferase, EC 2.7.1.130
   H(+) + lipid IVA(4-) + ADP ⇌ lipid A disaccharide + ATP  (intracellular)
   Genes: KUK_0605
   KEGG R04657

10. UDP-2,3-bis(3-hydroxytetradecanoyl)glucosamine:2,3-bis-(3-hydroxytetradecanoyl)-alpha-D-glucosaminyl-1-phosphate 2,3-bis(3-hydroxytetradecanoyl)-glucosaminyltransferase, EC 2.4.1.182
   H(+) + lipid A disaccharide + UDP ⇌ UDP-2,3-bis(3-hydroxytetradecanoyl)-D-glucosamine(2-) + lipid X(2-)  (intracellular)
   Genes: KUK_0645
   KEGG R04606

11. UDP-2,3-bis[(3R)-3-hydroxymyristoyl]-alpha-D-glucosamine 2,3-bis[(3R)-3-hydroxymyristoyl]-beta-D-glucosaminyl 1-phosphate phosphohydrolase, EC 3.6.1.54
   2 H(+) + lipid X(2-) + UMP(2-) ⇌ UDP-2,3-bis(3-hydroxytetradecanoyl)-D-glucosamine(2-) + H2O  (intracellular)
   Genes: KUK_0463
   KEGG R04549

12. (3R)-3-hydroxymyristoyl-[acyl-carrier protein]:UDP-3-O-[(3R)-3-hydroxymyristoyl]-alpha-D-glucosamine N-acetyltransferase, EC 2.3.1.191
   UDP-2,3-bis(3-hydroxytetradecanoyl)-D-glucosamine(2-) + holo-[acyl-carrier protein] ⇌ (3R)-3-Hydroxytetradecanoyl-[acyl-carrier protein] + UDP-3-O-[(3R)-3-hydroxytetradecanoyl]-D-glucosamine(1-)  (intracellular)
   Genes: KUK_0642
   KEGG R04550

13. (R)-3-Hydroxytetradecanoly-[acyl-carrier-protein]:UDP-N-acetyl-glucosamine 3-O-(3-hydroxytetradecanoyl)transferase, EC 2.3.1.129
   UDP-3-O-[(3R)-3-hydroxytetradecanoyl]-N-acetyl-alpha-D-glucosamine + holo-[acyl-carrier protein] ⇌ (3R)-3-Hydroxytetradecanoyl-[acyl-carrier protein] + UDP-N-acetyl-alpha-D-glucosamine(2-)  (intracellular)
   Genes: KUK_0644
   KEGG R04567

14. UDP-3-O-[(3R)-3-hydroxymyristoyl]-N-acetylglucosamine amidohydrolase, EC 3.5.1.108
   H2O + UDP-3-O-[(3R)-3-hydroxytetradecanoyl]-N-acetyl-alpha-D-glucosamine ⇌ UDP-3-O-[(3R)-3-hydroxytetradecanoyl]-D-glucosamine(1-) + acetate  (intracellular)
   Genes: KUK_0730
   KEGG R04587

15. D-glycero-alpha-D-manno-heptose 1,7-bisphosphate 7-phosphohydrolase, EC 3.1.3.83
   H2O + D-glycero-alpha-D-manno-heptose 1,7-bisphosphate ⇌ D-glycero-alpha-D-manno-heptose 1-phosphate + phosphate  (intracellular)
   Genes: KUK_0361
   KEGG R09771

16. D-glycero-alpha-D-manno-heptose 7-phosphate aldose-ketose-isomerase, EC 5.3.1.28
   sedoheptulose 7-phosphate(2-) ⇌ D-glycero-alpha-D-manno-heptose 7-phosphate  (intracellular)
   Genes: KUK_1208
   KEGG R09769

Genes: KUK_0603, KUK_1218, KUK_0605, KUK_0645, KUK_1208, KUK_0361, KUK_1080, KUK_1428, KUK_1063, KUK_0463, KUK_1405, KUK_0642, KUK_0730, KUK_0644

Subsystem: Lipopolysaccharide biosynthesis